SRR9206371.asm1 (Gibbons-Lab/2021_microbiome_course_data): Fructose and mannose metabolism
Organism: an organism or community that the file does not name
6 reactions and 4 genes.
The model file names no subsystems; reactions are grouped by the subsystem or pathway that their identifiers have in BiGG, VMH, KEGG or MetaCyc, so a group may be only a fragment of its pathway.

1. A6PAG
   ATP + D-Galactose -> ADP + D-Galactose 6-phosphate + H+  (cytosol)

2. CD6P
   CTP + D-Fructose 6-phosphate -> CDP + D-Fructose 1,6-bisphosphate + H+  (cytosol)
   Genes: k141_26_105

3. D Fructose 1 phosphate D glyceraldehyde 3 phosphate lyase (FBA2), EC 4.1.2.13
   D-Fructose 1-phosphate <-> Dihydroxyacetone phosphate + D-Glyceraldehyde  (cytosol)
   Genes: k141_62_214

4. ID6P
   D-Fructose 6-phosphate + ITP -> D-Fructose 1,6-bisphosphate + H+ + IDP  (cytosol)
   Genes: k141_26_105

5. Mannose 1 phosphate guanylyltransferase (MAN1PT), EC 2.7.7.13
   GTP + H+ + D-Mannose 1-phosphate -> GDP-D-mannose + Diphosphate  (cytosol)
   Genes: k141_11_15 or k141_67_1

6. UTP:D-fructose-6-phosphate 1-phosphotransferase EC:2.7.1.11 (r0191)
   D-Fructose 6-phosphate + UTP -> D-Fructose 1,6-bisphosphate + H+ + UDP  (cytosol)
   Genes: k141_26_105